Porphyrin and chlorophyll metabolism in Lactiplantibacillus plantarum
Subsystem of Lactobacillus plantarum strain ATCC 8014 (Tjmoutinho/Lactobacillus), a genome-scale metabolic model of Lactiplantibacillus plantarum. It holds 17 reactions and 4 genes.
The model file names no subsystems; reactions are grouped by the subsystem or pathway that their identifiers have in BiGG, VMH, KEGG or MetaCyc, so a group may be only a fragment of its pathway.

1. L-Glutamate:tRNA(Glu) ligase (AMP-forming) (rxn06937_c), EC 6.1.1.17, 6.1.1.24
   ATP + L-Glutamate + tRNA-Glu => PPi + AMP + H+ + L-Glutamyl-tRNA-Glu  (cytosol)
   Genes: 1590_._602_._peg_._136

2. precorrin-8X methylmutase (rxn04052_c), EC 5.4.1.2, 5.4.99.60
   2 H+ + Cobalt-precorrin 8 <=> Cobyrinate  (cytosol)
   Genes: 1590_._602_._peg_._2777

3. Precorrin 8X 11,12-methylmutase (rxn03512_c), EC 5.4.1.2, 5.4.99.61
   3 H+ + Precorrin 8 <=> Hydrogenobyrinate  (cytosol)
   Genes: 1590_._602_._peg_._2777

4. protoheme ferro-lyase (protoporphyrin-forming) (rxn00224_c), EC 4.99.1.1
   Protoporphyrin + Fe2+ <=> Heme + 2 H+  (cytosol)
   Genes: 1590_._602_._peg_._3173

5. Protoporphyrinogen-IX:oxygen oxidoreductase (rxn02304_c), EC 1.3.3.4
   6 H2O + 2 Protoporphyrin => 3 O2 + 2 ProtoporphyrinogenIX  (cytosol)

6. Coproporphyrinogen:oxygen oxidoreductase(decarboxylating) (rxn02303_c), EC 1.3.3.3
   2 H2O + 2 CO2 + ProtoporphyrinogenIX => O2 + 2 H+ + CoproporphyrinogenIII  (cytosol)

7. Uroporphyrinogen-III carboxy-lyase (rxn02288_c), EC 4.1.1.37
   4 CO2 + CoproporphyrinogenIII => 4 H+ + UroporphyrinogenIII  (cytosol)

8. S-Adenosyl-L-methionine:uroporphyrin-III C-methyltransferase (rxn02287_c), EC 2.1.1.107
   2 S-Adenosyl-L-methionine + UroporphyrinogenIII => 2 S-Adenosyl-homocysteine + H+ + Precorrin 2  (cytosol)

9. S-Adenosyl-L-methionine:uroporphyrin-III C-methyltransferase (rxn02774_c), EC 1.3.1.76
   NAD + Precorrin 2 => NADH + 2 H+ + Sirohydrochlorin  (cytosol)

10. S-Adenosyl-L-methionine:uroporphyrin-III C-methyltransferase (rxn02056_c), EC 4.99.1.4
   Sirohydrochlorin + Fe2+ => 2 H+ + Siroheme  (cytosol)

11. ATP:cobinamide Cobeta-adenosyltransferase (rxn05029_c), EC 2.5.1.17
   ATP + H+ + Cobinamide => Triphosphate + Adenosyl cobinamide  (cytosol)

12. Adenosyl cobinamide kinase (rxn03536_c), EC 2.7.1.156
   ATP + Adenosyl cobinamide <=> ADP + H+ + Adenosyl cobinamide phosphate  (cytosol)
   Genes: 1590_._602_._peg_._286

13. rxn04413 (rxn04413_c), EC 2.7.1.156
   GTP + Adenosyl cobinamide <=> GDP + H+ + Adenosyl cobinamide phosphate  (cytosol)
   Genes: 1590_._602_._peg_._286

14. Adenosyl cobinamide phosphate guanyltransferase (rxn03537_c), EC 2.7.7.62
   GTP + Adenosyl cobinamide phosphate => PPi + H+ + Adenosylcobinamide-GDP  (cytosol)

15. Adenosylcobalamin 5'-phosphate synthase (rxn03538_c), EC 2.7.8.26
   alpha-Ribazole + Adenosylcobinamide-GDP => H+ + GMP + Calomide  (cytosol)

16. Nicotinate-nucleotide:dimethylbenzimidazole phospho-D-ribosyltransferase (rxn02897_c), EC 2.4.2.21
   Nicotinate ribonucleotide + Dimethylbenzimidazole => H+ + Niacin + alpha-Ribazole 5'-phosphate  (cytosol)

17. alpha-ribazole 5-phosphate phosphatase (rxn03150_c), EC 3.1.3.73
   H2O + alpha-Ribazole 5'-phosphate => Phosphate + alpha-Ribazole  (cytosol)

Genes: 1590_._602_._peg_._136, 1590_._602_._peg_._286, 1590_._602_._peg_._2777, 1590_._602_._peg_._3173